One subsystem of Path2Models BMID000000141867, a genome-scale metabolic model of Bacillus amyloliquefaciens (strain ATCC 23350 / DSM 7 / BCRC 11601 / NBRC 15535 / NRRL B-14393): 10 reactions and 14 genes.
The model assigns no subsystems; reactions are grouped by the KEGG pathway of their KEGG reaction, so a group may be only a fragment of its pathway. Arrows are two-way because the pipeline did not curate directions.

reaction | equation | compartment | EC | gene rule | PMID
(S)-3-Hydroxybutanoyl-CoA hydro-lyase | H2O + crotonoyl-CoA(4-) ⇌ (S)-3-hydroxybutanoyl-CoA(4-) | intracellular | 4.2.1.-, 4.2.1.116, 4.2.1.17, 4.2.1.55 | BAMF_2659 | -
(S)-3-Hydroxybutanoyl-CoA:NAD+ oxidoreductase | H(+) + NADH(2-) + acetoacetyl-CoA(4-) ⇌ (S)-3-hydroxybutanoyl-CoA(4-) + NAD(+) | intracellular | 1.1.1.157, 1.1.1.211, 1.1.1.35 | BAMF_3124 or BAMF_2314 | -
4-Trimethylammoniobutanal:NAD+ 1-oxidoreductase | H2O + NAD(+) + 4-trimethylammoniobutanal ⇌ 2 H(+) + NADH(2-) + 4-(trimethylammonio)butanoate | intracellular | 1.2.1.3, 1.2.1.47 | BAMF_0704 or BAMF_2002 or BAMF_3798 | -
Acetyl-CoA:acetyl-CoA C-acetyltransferase | CoA + acetoacetyl-CoA(4-) ⇌ 2 acetyl-CoA(4-) | intracellular | 2.3.1.16, 2.3.1.9 | BAMF_1122 or BAMF_2315 | -
L-2-aminoadipate:2-oxoglutarate aminotransferase | 2-oxoglutarate + L-2-aminoadipate ⇌ 2-oxoadipate(2-) + L-glutamate | intracellular | 2.6.1.39 | BAMF_3270 | -
2-Oxoadipate:lipoamde 2-oxidoreductase(decarboxylating and acceptor-succinylating) | 2 H(+) + 2-oxoadipate(2-) + Enzyme N6-(lipoyl)lysine ⇌ CO(2) + [Dihydrolipoyllysine-residue succinyltransferase] S-glutaryldihydrolipoyllysine | intracellular | 1.2.4.2 | BAMF_2009 | -
Glutaryl-CoA:dihydrolipoamide S-succinyltransferase | dihydrolipoylprotein + glutaryl-CoA(5-) ⇌ CoA + [Dihydrolipoyllysine-residue succinyltransferase] S-glutaryldihydrolipoyllysine | intracellular | 2.3.1.61 | BAMF_2008 | -
D-Lysine:2-oxocarboxylate aminotransferase | a 2-oxocarboxylate + D-lysinium(1+) ⇌ a D-amino acid + 6-amino-2-oxohexanoic acid zwitterion | intracellular | 2.6.1.21 | BAMF_1060 | -
L-lysine,NADPH:oxygen oxidoreductase (6-hydroxylating) | H2O + N(6)-hydroxy-L-lysine zwitterion + NADP(+) ⇌ dioxygen + NADPH + L-lysinium(1+) | intracellular | 1.14.13.59 | BAMF_1075 | -
L-Lysine 2,3-aminomutase | L-lysinium(1+) ⇌ (3S)-3,6-diammoniohexanoate | intracellular | 5.4.3.2 | BAMF_2048 | -

Subsystem: Lysine degradation